eciCW773-basic (HanhanXioyoge/ECOMAP): Tyrosine, Tryptophan, and Phenylalanine Metabolism
Organism: Corynebacterium glutamicum ATCC 13032
23 reactions and 20 genes.
The model file names no subsystems; reactions are grouped by the subsystem or pathway that their identifiers have in BiGG, VMH, KEGG or MetaCyc, so a group may be only a fragment of its pathway.

1. anthranilate phosphoribosyltransferase (ANPRT), EC 2.4.2.18
   Anthranilate + 5-Phospho-alpha-D-ribose 1-diphosphate → Diphosphate + N-(5-Phospho-D-ribosyl)anthranilate  (cytosol)
   Genes: Cgl3032

2. phosphoribosylanthranilate isomerase (irreversible) (PRAIi), EC 4.1.1.48
   N-(5-Phospho-D-ribosyl)anthranilate → 1-(2-Carboxyphenylamino)-1-deoxy-D-ribulose 5-phosphate  (cytosol)
   Genes: Cgl3033

3. indole-3-glycerol-phosphate synthase (IGPS), EC 4.1.1.48
   1-(2-Carboxyphenylamino)-1-deoxy-D-ribulose 5-phosphate + H+ → C'-(3-Indolyl)-glycerol 3-phosphate + CO2 + H2O  (cytosol)
   Genes: Cgl3033

4. tryptophan synthase (indoleglycerol phosphate) (TRPS1), EC 4.2.1.20
   C'-(3-Indolyl)-glycerol 3-phosphate + L-Serine → Glyceraldehyde 3-phosphate + H2O + L-Tryptophan  (cytosol)
   Genes: Cgl3034 and Cgl3035

5. tryptophan synthase (indoleglycerol phosphate) (TRPS3), EC 4.2.1.20
   C'-(3-Indolyl)-glycerol 3-phosphate → Glyceraldehyde 3-phosphate + Indole  (cytosol)
   Genes: Cgl3034 and Cgl3035

6. tryptophan synthase (indole) (TRPS2), EC 4.2.1.20
   Indole + L-Serine → H2O + L-Tryptophan  (cytosol)
   Genes: Cgl3034 and Cgl3035

7. anthranilate synthase (ANS), EC 4.1.3.27
   chorismate + L-Glutamine → Anthranilate + L-Glutamate + H+ + Pyruvate  (cytosol)
   Genes: Cgl3029 and Cgl3031

8. phenylalanine transaminase (PHETA1), EC 2.6.1.9
   L-Glutamate + Phenylpyruvate → 2-Oxoglutarate + L-Phenylalanine  (cytosol)
   Genes: Cgl0218 or Cgl2101

9. phenylalanine transaminase (reversible) (PHETA1_REV), EC 2.6.1.9
   2-Oxoglutarate + L-Phenylalanine → L-Glutamate + Phenylpyruvate  (cytosol)
   Genes: Cgl0218 or Cgl2101

10. tyrosine transaminase (TYRTA), EC 2.6.1.9
   3-(4-Hydroxyphenyl)pyruvate + L-Glutamate → 2-Oxoglutarate + L-Tyrosine  (cytosol)
   Genes: Cgl0218 or Cgl2101

11. tyrosine transaminase (reversible) (TYRTA_REV), EC 2.6.1.9
   2-Oxoglutarate + L-Tyrosine → 3-(4-Hydroxyphenyl)pyruvate + L-Glutamate  (cytosol)
   Genes: Cgl0218 or Cgl2101

12. chorismate mutase (CHORM), EC 5.4.99.5
   chorismate → Prephenate  (cytosol)
   Genes: Cgl0853

13. prephenate dehydrogenase (PPND), EC 1.3.1.12
   NAD+ + Prephenate → 3-(4-Hydroxyphenyl)pyruvate + CO2 + NADH  (cytosol)
   Genes: Cgl0226

14. prephenate dehydratase (PPNDH), EC 4.2.1.51
   H+ + Prephenate → CO2 + H2O + Phenylpyruvate  (cytosol)
   Genes: Cgl2899

15. chorismate synthase (CHORS), EC 4.2.3.5
   5-O-(1-Carboxyvinyl)-3-phosphoshikimate → chorismate + Phosphate  (cytosol)
   Genes: Cgl1623

16. 3-deoxy-D-arabino-heptulosonate 7-phosphate synthetase (DDPA), EC 2.5.1.54
   D-Erythrose 4-phosphate + H2O + Phosphoenolpyruvate → 2-Dehydro-3-deoxy-D-arabino-heptonate 7-phosphate + Phosphate  (cytosol)
   Genes: Cgl0990 and Cgl2178

17. 3-dehydroquinate synthase (DHQS), EC 4.2.3.4
   2-Dehydro-3-deoxy-D-arabino-heptonate 7-phosphate → 3-Dehydroquinate + Phosphate  (cytosol)
   Genes: Cgl1621

18. 3-dehydroquinate dehydratase, irreversible (DHQTi), EC 4.2.1.10
   3-Dehydroquinate → 3-Dehydroshikimate + H2O  (cytosol)
   Genes: Cgl0423

19. shikimate dehydrogenase (SHK3Dr), EC 1.1.1.25
   3-Dehydroshikimate + H+ + NADPH → NADP+ + Shikimate  (cytosol)
   Genes: Cgl1132 or Cgl1629

20. shikimate dehydrogenase (reversible) (SHK3Dr_REV), EC 1.1.1.25
   NADP+ + Shikimate → 3-Dehydroshikimate + H+ + NADPH  (cytosol)
   Genes: Cgl1132 or Cgl1629

21. shikimate kinase (SHKK), EC 2.7.1.71
   ATP + Shikimate → ADP + H+ + Shikimate 5-phosphate  (cytosol)
   Genes: Cgl1622

22. 3-phosphoshikimate 1-carboxyvinyltransferase (PSCVT), EC 2.5.1.19
   Phosphoenolpyruvate + Shikimate 5-phosphate → 5-O-(1-Carboxyvinyl)-3-phosphoshikimate + Phosphate  (cytosol)
   Genes: Cgl0764

23. 3-phosphoshikimate 1-carboxyvinyltransferase (reversible) (PSCVT_REV), EC 2.5.1.19
   5-O-(1-Carboxyvinyl)-3-phosphoshikimate + Phosphate → Phosphoenolpyruvate + Shikimate 5-phosphate  (cytosol)
   Genes: Cgl0764